Cardiolipin Biosynthesis CL(i-13:0/i-21:0/a-17:0/i-14:0) (SMP0059903, PW060849)

Organism: Homo sapiens
Category: Disease

Description:
Cardiolipin (CL) is an important component of the inner mitochondrial membrane where it constitutes about 20% of the total lipid composition. It is essential for the optimal function of numerous enzymes that are involved in mitochondrial energy metabolism. (Wikipedia) Cardiolipin biosynthesis occurs mainly in the mitochondria, but there also exists an alternative synthesis route for CDP-diacylglycerol that takes place in the endoplasmic reticulum. This second route may supplement this pathway. All membrane-localized enzymes are coloured dark green in the image. First, dihydroxyacetone phosphate (or glycerone phosphate) from glycolysis is used by the cytosolic enzyme glycerol-3-phosphate dehydrogenase [NAD(+)] to synthesize sn-glycerol 3-phosphate. Second, the mitochondrial outer membrane enzyme glycerol-3-phosphate acyltransferase esterifies an acyl-group to the sn-1 position of sn-glycerol 3-phosphate to form 1-acyl-sn-glycerol 3-phosphate (lysophosphatidic acid or LPA). Third, the enzyme 1-acyl-sn-glycerol-3-phosphate acyltransferase converts LPA into phosphatidic acid (PA or 1,2-diacyl-sn-glycerol 3-phosphate) by esterifying an acyl-group to the sn-2 position of the glycerol backbone. PA is then transferred to the inner mitochondrial membrane to continue cardiolipin synthesis. Fourth, magnesium-dependent phosphatidate cytidylyltransferase catalyzes the conversion of PA into CDP-diacylglycerol. Fifth, CDP-diacylglycerol--glycerol-3-phosphate 3-phosphatidyltransferase synthesizes phosphatidylglycerophosphate (PGP). Sixth, phosphatidylglycerophosphatase and protein-tyrosine phosphatase dephosphorylates PGP to form phosphatidylglycerol (PG). Last, cardiolipin synthase catalyzes the synthesis of cardiolipin by transferring a phosphatidyl group from a second CDP-diacylglycerol to PG. It requires a divalent metal cation cofactor. Newly synthesized cardiolipins undergo remodeling, a process carried out by the enzyme tafazzin. A mutated tafazzin gene disrupts this post-synthetic remodeling and causes Barth syndrome (BTHS), an X-linked human disease (PMID: 16973164). BTHS patients seem to lack acyl specificity and consequently, many potential cardiolipin species can exist (PMID: 16226238).

Proteins:
Phosphatidate cytidylyltransferase 2 (CDS2, O95674); Cardiolipin synthase (CRLS1, Q9UJA2); CDP-diacylglycerol--glycerol-3-phosphate 3-phosphatidyltransferase, mitochondrial (PGS1, Q32NB8); Glycerol-3-phosphate acyltransferase 1, mitochondrial (GPAM, Q9HCL2); Glycerol-3-phosphate dehydrogenase [NAD(+)], cytoplasmic (GPD1, P21695); Phosphatidylglycerophosphatase and protein-tyrosine phosphatase 1 (PTPMT1, Q8WUK0); 1-acyl-sn-glycerol-3-phosphate acyltransferase epsilon (AGPAT5, Q9NUQ2)

Metabolites:
CDP-DG(a-17:0/i-14:0); CDP-DG(i-13:0/i-21:0); CL(i-13:0/i-21:0/a-17:0/i-14:0); Coenzyme A; Cytidine monophosphate; Cytidine triphosphate; Dihydroxyacetone phosphate; Glycerol 3-phosphate; Hydrogen Ion; Isoheneicosanoyl-CoA; Isotridecanoyl-CoA; LPA(i-13:0/0:0); NAD; NADH; PA(i-13:0/i-21:0); PG(i-13:0/i-21:0); PGP(i-13:0/i-21:0); Phosphate; Pyrophosphate; Water

Steps:
1. NADH + Dihydroxyacetone phosphate + Hydrogen Ion => NAD + Glycerol 3-phosphate; enzyme: Glycerol-3-phosphate dehydrogenase [NAD(+)], cytoplasmic (GPD1)
2. Isotridecanoyl-CoA + Glycerol 3-phosphate => Coenzyme A + LPA(i-13:0/0:0); enzyme: Glycerol-3-phosphate acyltransferase 1, mitochondrial (GPAM)
3. LPA(i-13:0/0:0) + Isoheneicosanoyl-CoA => Coenzyme A + PA(i-13:0/i-21:0); enzyme: 1-acyl-sn-glycerol-3-phosphate acyltransferase epsilon (AGPAT5)
4. Cytidine triphosphate + PA(i-13:0/i-21:0) => CDP-DG(i-13:0/i-21:0) + Pyrophosphate; enzyme: Phosphatidate cytidylyltransferase 2 (CDS2); EC 2.7.7.41
5. CDP-DG(i-13:0/i-21:0) + Glycerol 3-phosphate => Cytidine monophosphate + PGP(i-13:0/i-21:0); enzyme: CDP-diacylglycerol--glycerol-3-phosphate 3-phosphatidyltransferase, mitochondrial (PGS1); EC 2.7.8.5
6. PGP(i-13:0/i-21:0) + Water => PG(i-13:0/i-21:0) + Phosphate; enzyme: Phosphatidylglycerophosphatase and protein-tyrosine phosphatase 1 (PTPMT1)
7. CDP-DG(a-17:0/i-14:0) + PG(i-13:0/i-21:0) => Cytidine monophosphate + CL(i-13:0/i-21:0/a-17:0/i-14:0); enzyme: Cardiolipin synthase (CRLS1)

Linked pathways:
Glycolysis via Dihydroxyacetone phosphate

References:
PMID 16678169, PMID 21173190, PMID 22409430, PMID 18238778, PMID 16460752, PMID 24549054, PMID 7772607, PMID 14702039, PMID 17974005